AGORA2 Escherichia coli KTE5: Pyrimidine catabolism
Organism: Escherichia coli KTE5
16 reactions and 22 genes.

1. ATP:2-deoxy-5-hydroxymethylcytidine-5-diphosphate phosphotransferase (2DOHMC5DPT)
   2-Deoxy-5-hydroxymethylcytidine-5-diphosphate + ATP ⇌ 2-Deoxy-5-hydroxymethylcytidine-5-triphosphate + ADP  (cytosol)
   Genes: WP_000963841.1

2. Cytosine Deaminase (CSND), EC 3.5.4.1
   cytosine + H2O + H+ → Ammonium + uracil  (cytosol)
   Genes: WP_000069181.1 or WCE_RS24055

3. Pyrimidine-Nucleoside Phosphorylase (Uracil) (PYNP2r), EC 2.4.2.2, 2.4.2.3
   phosphate + Uridine ⇌ alpha-D-Ribose 1-phosphate + uracil  (cytosol)
   Genes: WP_000045178.1 or WCE_RS04635

4. dCTP aminohydrolase (dUMP-forming) (DCTPAH)
   dCTP + 2 H2O → dUMP + Ammonium + Diphosphate  (cytosol)
   Genes: WP_000553553.1 or WCE_RS13865

5. 5-Nucleotidase (dUMP) (NTD1), EC 3.1.3.5, 3.1.3.89
   dUMP + H2O → Deoxyuridine + phosphate  (cytosol)
   Genes: (WCE_RS04085 or WCE_RS23450 or WCE_RS04090 or WCE_RS04075) or WCE_RS10500

6. Dihydropyrimidinase (5, 6-Dihydrouracil) (DHPM1), EC 3.5.2.2
   5,6-dihydrouracil + H2O → N-carbamoyl-beta-alaninate + H+  (cytosol)
   Genes: WCE_RS19000 or WCE_RS02560

7. Dihydropyrimidinase (Dihydrothymine) (DHPM2), EC 3.5.2.2
   5,6-dihydrothymine + H2O → 3-Ureidoisobutyrate + H+  (cytosol)
   Genes: WCE_RS19000 or WCE_RS02560

8. DUTP Diphosphatase (DUTPDP), EC 3.6.1.-, 3.6.1.23, 3.6.1.9
   dUTP + H2O → dUMP + H+ + Diphosphate  (cytosol)
   Genes: (WCE_RS05635 or WP_000976066.1) or (WP_000892317.1 or WCE_RS08465 or WP_001305111.1)

9. 5-Methylcytosine aminohydrolase (MCSNAH1r), EC 3.5.4.1
   5-Methylcytosine + H2O + H+ → Ammonium + Thymine  (cytosol)
   Genes: WCE_RS24055 or WP_000069181.1

10. Thymidine Phosphorylase (TMDPP), EC 2.4.2.2, 2.4.2.4
   phosphate + Thymidine ⇌ 2-Deoxy-D-ribose 1-phosphate + Thymine  (cytosol)
   Genes: WCE_RS01120 or WP_000477807.1

11. 5-Nucleotidase (UMP) (NTD2), EC 3.1.3.5
   H2O + UMP → phosphate + Uridine  (cytosol)
   Genes: WCE_RS04075 or WCE_RS04090 or WCE_RS23450 or WCE_RS04085

12. 5-Nucleotidase (dCMP) (NTD3), EC 3.1.3.5, 3.1.3.89
   dCMP + H2O → Deoxycytidine + phosphate  (cytosol)
   Genes: WCE_RS04075 or WCE_RS23450 or WCE_RS04090 or WCE_RS04085

13. Deoxycytidine Deaminase (DCYTD), EC 3.5.4.5
   Deoxycytidine + H2O + H+ → Deoxyuridine + Ammonium  (cytosol)
   Genes: (WCE_RS13865 or WP_000553553.1) or WCE_RS23200

14. 5-Nucleotidase (CMP) (NTD4), EC 3.1.3.5, 3.1.3.91
   CMP + H2O → Cytidine + phosphate  (cytosol)
   Genes: WCE_RS23450 or WCE_RS04090 or WCE_RS04075 or WCE_RS04085

15. Cytidine Deaminase (CYTD), EC 3.5.4.5
   Cytidine + H2O + H+ → Ammonium + Uridine  (cytosol)
   Genes: (WP_000553553.1 or WCE_RS13865) or WCE_RS23200

16. 5-Nucleotidase (dTMP) (NTD5), EC 3.1.3.35, 3.1.3.5, 3.1.3.89
   dTMP + H2O → phosphate + Thymidine  (cytosol)
   Genes: WCE_RS04085 or WCE_RS04075 or WCE_RS04090 or WCE_RS23450

Genes: WP_000963841.1, WP_000069181.1, WCE_RS24055, WP_000553553.1, WCE_RS13865, WCE_RS23200, WCE_RS19000, WCE_RS02560, WCE_RS05635, WP_000976066.1, WP_000892317.1, WCE_RS08465, WP_001305111.1, WCE_RS04085, WCE_RS23450, WCE_RS04090, WCE_RS04075, WCE_RS10500, WP_000045178.1, WCE_RS04635, WCE_RS01120, WP_000477807.1